Bifidobacterium_longum_MODEL (pavan-kumar-s/community_modelling): One carbon pool by folate
Organism: Bifidobacterium longum
8 reactions and 6 genes.
The model file names no subsystems; reactions are grouped by the subsystem or pathway that their identifiers have in BiGG, VMH, KEGG or MetaCyc, so a group may be only a fragment of its pathway.

- NADP + 5-Methyltetrahydrofolate ⇌ NADPH + H+ + 5-10-Methylenetetrahydrofolate in the cytosol. 5-methyltetrahydrofolate:NADP+ oxidoreductase (EC 1.5.1.20), encoded by Bifidobacterium_longum.CDS.528.
- NADP + 5-10-Methylenetetrahydrofolate ⇌ NADPH + 5-10-Methenyltetrahydrofolate in the cytosol. 5,10-methylenetetrahydrofolate:NADP+ oxidoreductase (EC 1.5.1.5), encoded by Bifidobacterium_longum.CDS.297.
- H2O + 5-10-Methenyltetrahydrofolate ⇌ H+ + 10-Formyltetrahydrofolate in the cytosol. 5,10-Methenyltetrahydrofolate 5-hydrolase(decyclizing) (EC 3.5.4.9), encoded by Bifidobacterium_longum.CDS.297.
- H2O + 5-10-Methenyltetrahydrofolate ⇌ H+ + 5-Formyltetrahydrofolate in the cytosol. S-Aminomethyldihydrolipoylprotein:(6S)-tetrahydrofolate aminomethyltransferase (ammonia-forming) (EC 2.1.2.10), encoded by Bifidobacterium_longum.CDS.259.
- ATP + 5-Formyltetrahydrofolate → ADP + Phosphate + 5-10-Methenyltetrahydrofolate in the cytosol. 5-Formyltetrahydrofolate cyclo-ligase (ADP-forming) (EC 6.3.3.2), encoded by Bifidobacterium_longum.CDS.1615.
- ATP + Formate + Tetrahydrofolate → ADP + Phosphate + 10-Formyltetrahydrofolate in the cytosol. Formate:tetrahydrofolate ligase (ADP-forming) (EC 6.3.4.3), encoded by Bifidobacterium_longum.CDS.1965.
- NADP + Tetrahydrofolate ⇌ NADPH + H+ + Dihydrofolate in the cytosol. 5,6,7,8-Tetrahydrofolate:NADP+ oxidoreductase (EC 1.5.1.3), encoded by Bifidobacterium_longum.CDS.1504.
- NADP + Dihydrofolate ⇌ NADPH + H+ + Folate in the cytosol. Dihydrofolate:NADP+ oxidoreductase (EC 1.5.1.3), encoded by Bifidobacterium_longum.CDS.1504.

Genes: Bifidobacterium_longum.CDS.528, Bifidobacterium_longum.CDS.297, Bifidobacterium_longum.CDS.1615, Bifidobacterium_longum.CDS.1965, Bifidobacterium_longum.CDS.259, Bifidobacterium_longum.CDS.1504